One subsystem of P. fluorescens SBW25 genome-scale model (Fxe/biomodels), a genome-scale metabolic model of an organism or community that the file does not name: 5 reactions.

reaction | equation | compartment | EC | gene rule | PMID
8-amino-7-oxononanoate synthase | L-alanine + pimeloyl-CoA -> 7-keto-8-aminopelargonate + CO2 + CoA | cytoplasm | 2.3.1.47 | - | -
adenosylmethionine-8-amino-7-oxononanoate aminotransferase | 7-keto-8-aminopelargonate + S-adenosyl-L-methionine <-> 7,8-diaminopelargonate + S-adenosyl-4-methylthio-2-oxobutanoate | cytoplasm | 2.6.1.62 | - | -
dethiobiotin synthetase | 7,8-diaminopelargonate + ATP + CO2 -> ADP + dethiobiotin + phosphate | cytoplasm | 6.3.3.3 | - | -
biotin synthase | dethiobiotin + S + 2 S-adenosyl-L-methionine <-> 2 5'-deoxyadenosine + 9-mercaptodethiobiotin + 2 L-methionine | cytoplasm | 2.8.1.6 | - | -
biotin synthase | 9-mercaptodethiobiotin <-> biotin | cytoplasm | 2.8.1.6 | - | -

Subsystem: Biotin Biosynthesis